blankName (saracardoso/Metabolic_Models): Nucleotide metabolism
Organism: Homo sapiens
118 reactions and 159 genes.

- dUDP + H2O → dUMP + H+ + Pi in the cytosol. MAR03965 (EC 3.6.1.23), encoded by DUT. Rhea 64973, 64972; MetaNetX MNXR101932.
- ADP + dUDP ⇌ ATP + dUMP in the cytosol. MAR03968 (EC 2.7.4.9), encoded by DTYMK. Rhea 30658, 30655; KEGG R02098; MetaNetX MNXR105160.
- ATP + H2O → AMP + H+ + PPi in the mitochondria. MAR03966 (EC 3.6.1.19), encoded by ITPA. Rhea 14246, 14245; KEGG R00087.
- CDP + GDP ⇌ CMP + GTP in the cytosol. MAR03967 (EC 2.7.4.14), encoded by CMPK1. MetaNetX MNXR97056.
- ADP + H2O → AMP + H+ + Pi in the extracellular. MAR03999 (EC 3.6.1.5), encoded by ENTPD1 or ENTPD3 or ENTPD8. PMID 11278936. Rhea 61437, 61436; KEGG R00122; MetaNetX MNXR96129. Closed in the default model.
- ADP + CDP ⇌ ATP + CMP in the cytosol. MAR04024 (EC 2.7.4.14, 2.7.4.25), encoded by CMPK1. PMID 10462544, 11912132, 132087, 7581800, 8867780. Rhea 11603, 11600; KEGG R00512; MetaNetX MNXR97047.
- ADP + CDP ⇌ ATP + CMP in the mitochondria. MAR04026 (EC 2.7.4.14), encoded by CMPK2. PMID 10462544, 11912132, 132087, 7581800, 8867780. Rhea 11603, 11600; KEGG R00512; MetaNetX MNXR97047.
- ATP + thymidine → ADP + dTMP + H+ in the cytosol. MAR04054 (EC 2.7.1.21), encoded by TK1. PMID 1063125, 14519855, 3457791. Rhea 19130, 19129; KEGG R01567; MetaNetX MNXR104885.
- H2O + UTP → H+ + Pi + UDP in the extracellular. MAR04061 (EC 3.6.1.39, 3.6.1.5), encoded by ENTPD1 or ENTPD3 or ENTPD8. PMID 15652174, 16752921, 17095758. Rhea 64901, 64900; KEGG R00159; MetaNetX MNXR101933.
- adenosine + ATP → ADP + AMP + H+ in the mitochondria. MAR04083, encoded by ADK or DCK. Rhea 20825, 20824; KEGG R00185; MetaNetX MNXR95456.
- GTP + H2O → GDP + H+ + Pi in the extracellular. MAR04136 (EC 3.6.5.1, 3.6.5.2, 3.6.5.3, 3.6.5.4, 3.6.5.5, 3.6.5.6), encoded by ENTPD2 or DNM2 or DNM1L or EEF1A2 or DNM1 or ENTPD1 or EFL1 or EEF1A1 or GFM2 or EEF2 or ENTPD3 or GFM1 or CANT1 or TUFM or ENTPD5 or ENTPD8 or ENTPD4 or ENTPD6 or DNM3. PMID 15652174, 16752921, 17095758. Rhea 19670, 19669; KEGG R00335; MetaNetX MNXR102043.
- ATP + cytidine → ADP + CMP + H+ in the cytosol. MAR04180 (EC 2.7.1.48), encoded by UCK1 or UCK2 or UCKL1. PMID 132087, 64250. Rhea 24675, 24674; KEGG R00513; MetaNetX MNXR97041.
- ATP + H+ + sulfate → adenylyl sulfate + PPi in the cytosol. MAR04185 (EC 2.7.7.4), encoded by PAPSS1 or PAPSS2. PMID 10679223. KEGG R00529; MetaNetX MNXR104240. Closed in the default model.
- adenylyl sulfate + ATP → ADP + H+ + PAPS in the cytosol. MAR04186 (EC 2.7.1.25), encoded by PAPSS1 or PAPSS2. PMID 10679223, 11931637. KEGG R00509; MetaNetX MNXR95159.
- H2O + IDP → H+ + IMP + Pi in the extracellular. MAR04342 (EC 3.6.1.5, 3.6.1.6), encoded by ENTPD2 or ENTPD1 or ENTPD3 or CANT1 or ENTPD5 or ENTPD8 or ENTPD4 or ENTPD6. PMID 15652174, 16752921, 17095758. Rhea 35208, 35207; KEGG R00961; MetaNetX MNXR100807. Closed in the default model.
- 5,6-Dihydrouracil + NAD+ ⇌ H+ + NADH + uracil in the cytosol. MAR04344 (EC 1.3.1.1), no gene assigned. PMID 1260500. Rhea 20192, 20189; KEGG R00977; MetaNetX MNXR97816.
- 2-deoxy-D-ribose-1-phosphate + uracil ⇌ deoxyuridine + Pi in the cytosol. MAR04680 (EC 2.4.2.3), encoded by UPP2 or UPP1. PMID 14038100, 14156740, 6198074, 7838140. KEGG R02484; MetaNetX MNXR97818.
- ATP + deoxyuridine → ADP + dUMP + H+ in the cytosol. MAR04641 (EC 2.7.1.21), encoded by TK1. PMID 1063125, 16630572, 3457791. KEGG R02099; MetaNetX MNXR97817.
- ATP + thymidine → ADP + dTMP + H+ in the mitochondria. MAR04483 (EC 2.7.1.21), encoded by TK2. PMID 1063125, 14519855, 3457791. Rhea 19130, 19129; KEGG R01567; MetaNetX MNXR104885.
- dCDP + H2O → dCMP + H+ + Pi in the cytosol. MAR04516 (EC 3.6.1.12), encoded by DCTPP1. PMID 6121703. Rhea 64953, 64952; KEGG R01667; MetaNetX MNXR101930.
- dCMP + H2O → dUMP + NH3 in the cytosol. MAR04507 (EC 3.5.4.12), encoded by DCTD. PMID 8448179. Rhea 22925, 22924; KEGG R01663; MetaNetX MNXR97185.
- dCDP + dGDP ⇌ dCMP + dGTP in the cytosol. MAR08450 (EC 2.7.4.14), encoded by CMPK1. MetaNetX MNXR97049.
- 2 dCDP ⇌ dCMP + dCTP in the cytosol. MAR08452 (EC 2.7.4.14), encoded by CMPK1. MetaNetX MNXR97050.
- dADP + dCDP ⇌ dATP + dCMP in the cytosol. MAR08454 (EC 2.7.4.14), encoded by CMPK1. MetaNetX MNXR97051.
- 0.3 dATP + 0.2 dCTP + 0.2 dGTP + 0.3 dTTP → DNA + PPi in the cytosol. MAR07160 (EC 2.7.7.7), encoded by (POLE4 and POLE3) or (POLD1 and POLD3 and POLD2 and POLD4) or (POLA2 and POLA1) or (POLA2 and POLD1 and POLD3 and POLE2 and POLA1 and POLD2 and POLE4 and POLE3 and POLD4 and POLE) or REV3L or POLQ or POLB or POLI or RFC5 or TENT4A or POLK or POLM or POLN or MYBBP1A or POLG or POLL or POLH or POLG2. KEGG R00379.
- DNA + H2O → 0.3 dAMP + 0.2 dCMP + 0.2 dGMP + 0.3 dTMP + H+ in the cytosol. MAR07163 (EC 3.1.11.2), encoded by (RAD1 and RAD9A) or ATRIP or TREX2 or TREX1.
- 2 dADP ⇌ dAMP + dATP in the cytosol. MAR07802 (EC 2.7.4.3), encoded by AK5. MetaNetX MNXR95454.
- dADP + UDP ⇌ dATP + UMP in the cytosol. MAR07869 (EC 2.7.4.14), encoded by CMPK1. MetaNetX MNXR105122.
- CDP + dADP ⇌ CMP + dATP in the cytosol. MAR08469 (EC 2.7.4.14), encoded by CMPK1. MetaNetX MNXR97059.
- CDP + UDP ⇌ CTP + UMP in the cytosol. MAR07863 (EC 2.7.4.14), encoded by CMPK1. MetaNetX MNXR105119.
- 0.18 ATP + 0.3 CTP + 0.34 GTP + 0.18 UTP → PPi + RNA in the cytosol. MAR07161 (EC 2.7.7.6, 2.7.7.19, 2.7.7.52), encoded by (POLR3G or POLR3GL) and (PAPOLA or PAPOLG or TENT2 or PAPOLB) and (TUT7 or TUT4 or TUT1) and POLR2J and POLR3B and POLR2B and POLR3E and POLR1H and POLR1A and POLR2E and POLRMT and POLR2F and POLR3H and POLR2C and POLR2I and MTPAP and POLR1B and POLR3F and POLR1E and POLR2D and POLR2K and POLR3A and POLR3K and POLR2H and POLR2G and POLR3D and POLR1C and POLR2L and POLR2A and POLR3C and POLR1D. KEGG R00444. Closed in the default model.
- H2O + RNA → 0.18 AMP + 0.3 CMP + 0.34 GMP + H+ + 0.18 UMP in the cytosol. MAR07164 (EC 3.1.11.2), encoded by (RAD1 and RAD9A) or ATRIP or TREX2 or TREX1.
- 2 UDP ⇌ UMP + UTP in the cytosol. MAR07865 (EC 2.7.4.14), encoded by CMPK1. MetaNetX MNXR105120.
- GDP + UDP ⇌ GTP + UMP in the cytosol. MAR07867 (EC 2.7.4.14), encoded by CMPK1. MetaNetX MNXR105121.
- dCDP + UDP ⇌ dCTP + UMP in the cytosol. MAR07871 (EC 2.7.4.14), encoded by CMPK1. MetaNetX MNXR105123.
- CDP + dCDP ⇌ CMP + dCTP in the cytosol. MAR08471 (EC 2.7.4.14), encoded by CMPK1. MetaNetX MNXR97060.
- dGDP + UDP ⇌ dGTP + UMP in the cytosol. MAR07873 (EC 2.7.4.14), encoded by CMPK1. MetaNetX MNXR105124.
- CDP + dGDP ⇌ CMP + dGTP in the cytosol. MAR08448 (EC 2.7.4.14), encoded by CMPK1. MetaNetX MNXR97048.
- dCDP + UDP ⇌ dCMP + UTP in the cytosol. MAR08456 (EC 2.7.4.14), encoded by CMPK1. MetaNetX MNXR97052.
- dCDP + GDP ⇌ dCMP + GTP in the cytosol. MAR08461 (EC 2.7.4.3), encoded by AK5. MetaNetX MNXR97057.
- CDP + dCDP ⇌ CTP + dCMP in the cytosol. MAR08463 (EC 2.7.4.14), encoded by CMPK1. MetaNetX MNXR97056.
- 2 CDP ⇌ CMP + CTP in the cytosol. MAR08465 (EC 2.7.4.14), encoded by CMPK1. MetaNetX MNXR96876.
- CDP + UDP ⇌ CMP + UTP in the cytosol. MAR08467 (EC 2.7.4.14), encoded by CMPK1. MetaNetX MNXR97058.
- ATP + deoxyguanosine → ADP + dGMP + H+ in the mitochondria. MAR04601 (EC 2.7.1.113), encoded by DGUOK. PMID 15748706. KEGG R01967; MetaNetX MNXR97323.
- dADP + dGDP ⇌ dATP + dGMP in the mitochondria. MAR08481, no gene assigned. MetaNetX MNXR97324.
- ATP + deoxyadenosine → ADP + dAMP + H+ in the cytosol. MAR04633 (EC 2.7.1.76), encoded by ADA. PMID 11812127, 202960. KEGG R02089; MetaNetX MNXR97079.
- 10-formyl-THF + GAR → H+ + N-formyl-GAR + THF in the cytosol. MAR04806 (EC 2.1.2.2), encoded by GART. PMID 11381136, 4084560, 9265631. KEGG R04325; MetaNetX MNXR99623.
- guanosine + H2O → NH3 + xanthosine in the cytosol. MAR05394 (EC 3.5.4.15), no gene assigned. PMID 10348987, 14725335. KEGG R02145; MetaNetX MNXR105466.
- 0.18 ADP + 0.3 CDP + 0.34 GDP + 0.18 UDP → Pi + RNA in the cytosol. MAR07162 (EC 2.7.7.8), encoded by (POLR3G or POLR3GL) and (PAPOLA or PAPOLG or TENT2 or PAPOLB) and (TUT7 or TUT4 or TUT1) and POLR2J and POLR3B and POLR2B and POLR3E and POLR1H and POLR1A and POLR2E and POLRMT and POLR2F and POLR3H and POLR2C and POLR2I and MTPAP and POLR1B and POLR3F and POLR1E and POLR2D and POLR2K and POLR3A and POLR3K and POLR2H and POLR2G and POLR3D and POLR1C and POLR2L and POLR2A and POLR3C and POLR1D.
- AMP + H2O → adenosine + Pi in the lysosome. MAR07713 (EC 3.1.3.5), encoded by NT5C2 or NT5C1A or NT5C3A or NT5C or NT5E or NT5C3B or NT5C1B or NT5M or NT5C1B-RDH14. Rhea 29376, 29375; KEGG R00183; MetaNetX MNXR102037.
- H2O + UMP → Pi + uridine in the lysosome. MAR07716 (EC 3.1.3.5), encoded by NT5C2 or NT5C1A or NT5C3A or NT5C or NT5E or NT5C3B or NT5C1B or NT5M or NT5C1B-RDH14. Rhea 29360, 29359; KEGG R00963; MetaNetX MNXR102032.
- CMP + H2O → cytidine + Pi in the lysosome. MAR07721 (EC 3.1.3.5), encoded by NT5C2 or NT5C1A or NT5C3A or NT5C or NT5E or NT5C3B or NT5C1B or NT5M or NT5C1B-RDH14. Rhea 29368, 29367; KEGG R00511; MetaNetX MNXR102034.
- dTMP + H2O → Pi + thymidine in the lysosome. MAR07725 (EC 3.1.3.-), encoded by NT5C2 or NT5C1A or NT5C3A or NT5C or NT5E or NT5C3B or NT5C1B or NT5M or NT5C1B-RDH14. Rhea 11081, 11080; KEGG R01569; MetaNetX MNXR102035.
- GMP + H2O → guanosine + Pi in the lysosome. MAR07728 (EC 3.1.3.5), encoded by NT5C2 or NT5C1A or NT5C3A or NT5C or NT5E or NT5C3B or NT5C1B or NT5M or NT5C1B-RDH14. Rhea 27715, 27714; KEGG R01227; MetaNetX MNXR100381.
- ADP + GDP ⇌ AMP + GTP in the cytosol. MAR07800 (EC 2.7.4.3), encoded by AK5. Rhea 29866, 29863; MetaNetX MNXR95452.
- ADP + GDP ⇌ AMP + GTP in the mitochondria. MAR07801 (EC 2.7.4.10), encoded by AK3. Rhea 29866, 29863; MetaNetX MNXR95452.
- 2 UDP ⇌ UMP + UTP in the nucleus. MAR07866 (EC 2.7.4.14), encoded by CMPK1. MetaNetX MNXR105120.
- CDP + UDP ⇌ CTP + UMP in the nucleus. MAR07864 (EC 2.7.4.14), encoded by CMPK1. MetaNetX MNXR105119.
- ADP + CTP → ATP + CDP in the nucleus. MAR07885 (EC 2.7.4.6), encoded by NME1-NME2 or NME1 or NME2. Rhea 25240, 25237; KEGG R00570; MetaNetX MNXR101936. Closed in the default model.
- CDP + dGDP ⇌ CMP + dGTP in the nucleus. MAR08449 (EC 2.7.4.14), encoded by CMPK1. MetaNetX MNXR97049.
- dGDP + UDP ⇌ dGTP + UMP in the nucleus. MAR07874 (EC 2.7.4.14), encoded by CMPK1. MetaNetX MNXR105124.
- ADP + dGTP → ATP + dGDP in the nucleus. MAR07888 (EC 2.7.4.6), encoded by NME1-NME2 or NME1 or NME2. Rhea 27693, 27690; KEGG R01857; MetaNetX MNXR96118. Closed in the default model.
- dCDP + dGDP ⇌ dCMP + dGTP in the nucleus. MAR08451 (EC 2.7.4.14), encoded by CMPK1. MetaNetX MNXR97050.
- 2 dCDP ⇌ dCMP + dCTP in the nucleus. MAR08453 (EC 2.7.4.14), encoded by CMPK1. MetaNetX MNXR97051.
- dADP + dCDP ⇌ dATP + dCMP in the nucleus. MAR08455 (EC 2.7.4.14), encoded by CMPK1. MetaNetX MNXR97052.
- dADP + UDP ⇌ dATP + UMP in the nucleus. MAR07870 (EC 2.7.4.14), encoded by CMPK1. MetaNetX MNXR105122.
- ADP + dATP → ATP + dADP in the nucleus. MAR07892 (EC 2.7.4.6), encoded by NME1-NME2 or NME1 or NME2. Rhea 27677, 27674; KEGG R01137; MetaNetX MNXR101940. Closed in the default model.
- CDP + dADP ⇌ CMP + dATP in the nucleus. MAR08470 (EC 2.7.4.14), encoded by CMPK1. MetaNetX MNXR97060.
- GDP + UDP ⇌ GTP + UMP in the nucleus. MAR07868 (EC 2.7.4.14), encoded by CMPK1. MetaNetX MNXR105121.
- dCDP + UDP ⇌ dCTP + UMP in the nucleus. MAR07872 (EC 2.7.4.14), encoded by CMPK1. MetaNetX MNXR105123.
- ADP + dCTP → ATP + dCDP in the nucleus. MAR07891 (EC 2.7.4.6), encoded by NME1-NME2 or NME1 or NME2. Rhea 27681, 27678; KEGG R02326; MetaNetX MNXR101939. Closed in the default model.
- dCDP + UDP ⇌ dCMP + UTP in the nucleus. MAR08457 (EC 2.7.4.14), encoded by CMPK1. MetaNetX MNXR97047.
- ADP + dCDP ⇌ ATP + dCMP in the nucleus. MAR08459 (EC 2.7.4.14), encoded by CMPK1. Rhea 25097, 25094; KEGG R01665; MetaNetX MNXR97056.
- CDP + dCDP ⇌ CTP + dCMP in the nucleus. MAR08460 (EC 2.7.4.14), encoded by CMPK1. MetaNetX MNXR97057.
- 2 CDP ⇌ CMP + CTP in the nucleus. MAR08466 (EC 2.7.4.14), encoded by CMPK1. MetaNetX MNXR97058.
- dCDP + GDP ⇌ dCMP + GTP in the nucleus. MAR08462 (EC 2.7.4.14), encoded by CMPK1. MetaNetX MNXR97054.
- ADP + dCMP + H+ ⇌ ATP + deoxycytidine in the nucleus. MAR08478 (EC 2.7.1.74), encoded by DCK. KEGG R01666; MetaNetX MNXR97184.
- dCMP + H+ + UDP ⇌ deoxycytidine + UTP in the nucleus. MAR08479 (EC 2.7.1.74), encoded by DCK. MetaNetX MNXR97185.
- deoxycytidine + H2O → deoxyuridine + NH3 in the nucleus. MAR08480 (EC 3.5.4.5), encoded by AICDA. KEGG R02485; MetaNetX MNXR97208.
- ADP + UTP → ATP + UDP in the nucleus. MAR07884 (EC 2.7.4.6), encoded by NME1-NME2 or NME1 or NME2. Rhea 25101, 25098; KEGG R00156; MetaNetX MNXR101935. Closed in the default model.
- CDP + UDP ⇌ CMP + UTP in the nucleus. MAR08468 (EC 2.7.4.14), encoded by CMPK1. MetaNetX MNXR97059.
- CDP + dCDP ⇌ CMP + dCTP in the nucleus. MAR08472 (EC 2.7.4.14), encoded by CMPK1.
- ADP + UDP ⇌ ATP + UMP in the nucleus. MAR07876 (EC 2.7.4.14), encoded by CMPK1. Rhea 24403, 24400; KEGG R00158; MetaNetX MNXR105118.
- ADP + CDP ⇌ ATP + CMP in the nucleus. MAR08458 (EC 2.7.4.14), encoded by CMPK1. Rhea 11603, 11600; KEGG R00512; MetaNetX MNXR97053.
- CDP + GDP ⇌ CMP + GTP in the nucleus. MAR08464 (EC 2.7.4.14), encoded by CMPK1. MetaNetX MNXR96876.
- ADP + UDP ⇌ ATP + UMP in the mitochondria. MAR07875 (EC 2.7.4.14), encoded by CMPK2. Rhea 24403, 24400; KEGG R00158; MetaNetX MNXR105118.
- H2O + UMP → Pi + uridine in the mitochondria. MAR07717, encoded by NT5C2 or NT5C1A or NT5C3A or NT5C or NT5E or NT5C3B or NT5C1B or NT5M or NT5C1B-RDH14. Rhea 29360, 29359; KEGG R00963; MetaNetX MNXR102032.
- ADP + dITP → ATP + dIDP in the cytosol. MAR07878 (EC 2.7.4.6), encoded by NME1-NME2 or NME3 or NME4 or NME5 or NME7 or NME6 or NME1 or NME2. Rhea 30942, 30939; KEGG R03530; MetaNetX MNXR101934. Closed in the default model.
- dITP + H2O → dIMP + H+ + PPi in the cytosol. MAR07879 (EC 3.6.1.19), encoded by ITPA. Rhea 28343, 28342; MetaNetX MNXR102050.
- dIMP + H2O → deoxyinosine + Pi in the cytosol. MAR07880 (EC 3.1.3.-), encoded by NT5C. MetaNetX MNXR102031.
- ADP + dITP → ATP + dIDP in the nucleus. MAR07881 (EC 2.7.4.6), encoded by NME1-NME2 or NME1 or NME2. Rhea 30942, 30939; KEGG R03530; MetaNetX MNXR101934. Closed in the default model.
- ADP + GTP → ATP + GDP in the nucleus. MAR07882 (EC 2.7.4.6), encoded by NME1-NME2 or NME1 or NME2. Rhea 27689, 27686; KEGG R00330; MetaNetX MNXR96119. Closed in the default model.
- ADP + UTP ⇌ ATP + UDP in the mitochondria. MAR07883 (EC 2.7.4.6), encoded by NME1-NME2 or NME3 or NME4 or NME5 or NME7 or AK9 or NME6 or NME1 or NME2. Rhea 25101, 25098; KEGG R00156; MetaNetX MNXR101935.
- ADP + dTTP ⇌ ATP + dTDP in the mitochondria. MAR07886 (EC 2.7.4.6), encoded by NME1-NME2 or NME3 or NME4 or NME5 or NME7 or AK9 or NME6 or NME1 or NME2. Rhea 27685, 27682; KEGG R02093; MetaNetX MNXR101937.
- ADP + dTTP → ATP + dTDP in the nucleus. MAR07887 (EC 2.7.4.6), encoded by NME1-NME2 or NME1 or NME2. Rhea 27685, 27682; KEGG R02093; MetaNetX MNXR101937. Closed in the default model.
- ADP + dUTP → ATP + dUDP in the nucleus. MAR07889 (EC 2.7.4.6), encoded by NME1-NME2 or NME1 or NME2. Rhea 28585, 28582; KEGG R02331; MetaNetX MNXR101938. Closed in the default model.
- ADP + dCTP ⇌ ATP + dCDP in the mitochondria. MAR07890 (EC 2.7.4.6), encoded by NME1-NME2 or NME3 or NME4 or NME5 or NME7 or AK9 or NME6 or NME1 or NME2. Rhea 27681, 27678; KEGG R02326; MetaNetX MNXR101939.
- ADP + ITP → ATP + IDP in the nucleus. MAR07893 (EC 2.7.4.6), encoded by NME1-NME2 or NME1 or NME2. Rhea 30350, 30347; KEGG R00722; MetaNetX MNXR101941. Closed in the default model.
- cGMP + H2O → GMP + H+ in the nucleus. MAR08083 (EC 3.1.4.35), encoded by PDE4A or PDE8A or PDE6C or PDE4C or PDE10A or PDE8B or PDE4D or PDE1A or PDE1B or PDE11A or PDE6A or PDE6B or IL18BP or PDE5A or PDE6H or PDE3B or PDE1C or PDE6D or PDE9A or PDE7B or PDE3A or PDE4B or PDE6G or PDE2A or PDE7A. KEGG R01234; MetaNetX MNXR100078. Closed in the default model.
- cGMP + H2O → GMP + H+ in the Golgi apparatus. MAR08085 (EC 3.1.4.17), encoded by PDE4A or PDE8A or PDE6C or PDE4C or PDE10A or PDE8B or PDE4D or PDE1A or PDE1B or PDE11A or PDE6A or PDE6B or IL18BP or PDE5A or PDE6H or PDE3B or PDE1C or PDE6D or PDE9A or PDE7B or PDE3A or PDE4B or PDE6G or PDE2A or PDE7A. KEGG R01234; MetaNetX MNXR100078. Closed in the default model.
- cAMP + H2O → AMP + H+ in the Golgi apparatus. MAR08087 (EC 3.1.4.17), encoded by PDE4A or PDE8A or PDE6C or PDE4C or PDE10A or PDE8B or PDE4D or PDE1A or PDE1B or PDE11A or PDE6A or PDE6B or IL18BP or PDE5A or PDE6H or PDE3B or PDE1C or PDE6D or PDE9A or PDE7B or PDE3A or PDE4B or PDE6G or PDE2A or PDE7A. KEGG R00191; MetaNetX MNXR95886. Closed in the default model.
- ADP-glucose + H2O → AMP + glucose-1-phosphate + 2 H+ in the cytosol. MAR08443 (EC 3.6.1.13), encoded by NUDT5 or ADPRM or NUDT9. KEGG R00951; MetaNetX MNXR95478.
- ADP-mannose + H2O → AMP + 2 H+ + mannose-1-phosphate in the cytosol. MAR08444 (EC 3.6.1.13), encoded by NUDT5 or ADPRM or NUDT9. KEGG R02677; MetaNetX MNXR95479.
- ATP + cytidine → ADP + CMP + H+ in the mitochondria. MAR08445, encoded by UCK1 or UCK2 or UCKL1. Rhea 24675, 24674; KEGG R00513; MetaNetX MNXR97039.
- cytidine + H2O → NH3 + uridine in the nucleus. MAR08446 (EC 3.5.4.5), encoded by AICDA. KEGG R01878; MetaNetX MNXR97043.
- deoxyadenosine + H2O → deoxyinosine + NH3 in the extracellular. MAR08473 (EC 3.5.4.4), encoded by ADA. KEGG R02556; MetaNetX MNXR97079.
- ATP + 2 H2O → AMP + 2 H+ + 2 Pi in the extracellular. MAR08474 (EC 3.6.1.5, 3.6.1.6, 3.6.1.42), encoded by ENTPD2 or ENTPD1 or ENTPD3 or CANT1 or ENTPD5 or ENTPD8 or ENTPD4 or ENTPD6. Rhea 20989, 20988; KEGG R00085; MetaNetX MNXR96128. Closed in the default model.
- ADP + dCMP + H+ ⇌ ATP + deoxycytidine in the mitochondria. MAR08477, encoded by DCK. KEGG R01666; MetaNetX MNXR95433.
- H+ + NADPH + oxidized thioredoxin → NADP+ + thioredoxin in the mitochondria. MAR08482 (EC 1.8.1.9), encoded by TXNRD2 or TXNRD3 or TXNRD1. KEGG R02016; MetaNetX MNXR104766. Closed in the default model.
- dUTP + H2O → dUMP + H+ + PPi in the nucleus. MAR08483 (EC 3.6.1.23), encoded by DUT. Rhea 10249, 10248; KEGG R02100; MetaNetX MNXR97869.
- H2O + UDP → H+ + Pi + UMP in the Golgi apparatus. MAR08485 (EC 3.6.1.6), encoded by CANT1 or ENTPD4 or ENTPD6. Rhea 64877, 64876; KEGG R00155; MetaNetX MNXR101931.
- adenosine + Pi ⇌ adenine + ribose-1-phosphate in the cytosol. MAR08486 (EC 2.4.2.1), encoded by PNP. KEGG R01561; MetaNetX MNXR103343.
- H2O + UMP → Pi + uridine in the extracellular. MAR08487 (EC 3.1.3.5), encoded by NT5C3A or NT5E. Rhea 29360, 29359; KEGG R00963; MetaNetX MNXR102032. Closed in the default model.
- H2O + XTP → H+ + PPi + xanthosine-5-phosphate in the cytosol. MAR08488 (EC 3.6.1.19), encoded by ITPA. KEGG R02720; MetaNetX MNXR102051.
- H2O + ITP → H+ + IMP + PPi in the cytosol. MAR08489 (EC 3.6.1.19), encoded by ITPA. Rhea 29400, 29399; KEGG R00720; MetaNetX MNXR102056.
- ATP + dUMP → ADP + dUDP in the mitochondria. MAR04640 (EC 2.7.4.4, 2.7.4.9), encoded by DTYMK. PMID 13363863, 13363863. Rhea 30656, 30655; KEGG R02098; MetaNetX MNXR105160.
- ATP + deoxyuridine → ADP + dUMP + H+ in the mitochondria. MAR06625 (EC 2.7.1.21), encoded by TK2. KEGG R02099; MetaNetX MNXR97817.
- dUMP + H2O → deoxyuridine + Pi in the mitochondria. MAR06626 (EC 3.1.3.-), encoded by NT5C or NT5M. KEGG R02102; MetaNetX MNXR102028.